# Sulfur Metabolism (Methanesulfonate) (SMP0441474)

Organism: Campylobacter jejuni RM1221
Category: Metabolite Pathway / Metabolic
Propagated by homology from SMP0000944

## Description
The sulfur metabolism pathway starts in three possible ways. The first is the uptake of sulfate through an active transport reaction via a sulfate transport system containing an ATP-binding protein which hydrolyses ATP. Sulfate is converted by the sulfate adenylyltransferase enzymatic complex to adenosine phosphosulfate through the addition of adenine from a molecule of ATP, along with one phosphate group. Adenosine phosphosulfate is further converted to phoaphoadenosine phosphosulfate through an ATP hydrolysis and dehydrogenation reaction by the adenylyl-sulfate kinase. Phoaphoadenosine phosphosulfate is finally dehydrogenated and converted to sulfite by phosphoadenosine phosphosulfate reductase. This reaction requires magnesium, and adenosine 3',5'-diphosphate is the bi-product. A thioredoxin is also oxidized. Sulfite can also be produced from the dehydrogenation of cyanide along with the conversion of thiosulfate to thiocyanate by the thiosulfate sulfurtransferase enzymatic complex. Sulfite next undergoes a series of reactions that lead to the production of pyruvic acid, which is a precursor for pathways such as gluconeogenesis. The first reaction in this series is the conversion of sulfite to hydrogen sulfide through hygrogenation and the deoxygenation of sulfite to form a water molecule. The reaction is catalyzed by the sulfite reductase [NADPH] flavoprotein alpha and beta components. Siroheme, 4Fe-4S, flavin mononucleotide, and FAD function as cofactors or prosthetic groups. Hydrogen sulfide next undergoes dehydrogenation in a reversible reaction to form L-Cysteine and acetic acid, via the cysteine synthase complex and the coenzyme pyridoxal 5'-phosphate. L-Cysteine is dehydrogenated and converted to 2-aminoacrylic acid (a bronsted acid) and hydrogen sulfide(which may be reused) by a larger enzymatic complex composed of cysteine synthase A/B, protein malY, cystathionine-β-lyase, and tryptophanase, along with the coenzyme pyridoxal 5'-phosphate. 2-aminoacrylic acid isomerizes to 2-iminopropanoate, which along with a water molecule and a hydrogen ion is lastly converted to pyruvic acid and ammonium in a spontaneous fashion. The second possible initial starting point for sulfur metabolism is the import of taurine(an alternate sulfur source) into the cytoplasm via the taurine ABC transporter complex. Taurine, oxoglutaric acid, and oxygen are converted to sulfite by the alpha-ketoglutarate-dependent taurine dioxygenase. Carbon dioxide, succinic acid, and aminoacetaldehyde are bi-products of this reaction. Sulfite next enters pyruvic acid synthesis as already described. The third variant of sulfur metabolism starts with the import of an alkyl sulfate, in this case 1-butanesulfonate, into the cytoplasm via an aliphatic sulfonate ABC transporter complex which hydrolyses ATP. 1-butanesulfonate is dehydrogenated and along with oxygen is converted to sulfite and betaine aldehyde by the FMNH2-dependent alkanesulfonate monooxygenase enzyme. Water and flavin mononucleotide(which is used in a subsequent reaction as a prosthetic group) are also produced. Sulfite is next converted to pyruvic acid by the process already described.